A KEGG organism pathway
Organism: Micromonospora sp. L5 (Prokaryotes > Bacteria > Actinomycetota > Micromonospora)
The steps and any description are KEGG's general ones. This genome's genes are matched to them by orthology.

## Genes
- ML5_1606: ribonuclease III [K03685; EC 3.1.26.3]
- ML5_1464: Exonuclease RNase T and DNA polymerase III [K13288; EC 3.1.-.-]
- ML5_4010: RIO-like kinase [K07178; EC 2.7.11.1]

The pathway described above: Ribosome biogenesis in eukaryotes - Micromonospora sp. L5
KEGG pathway mil03008
Class: Genetic Information Processing > Translation

Ribosomes are the cellular factories responsible for making proteins. In eukaryotes, ribosome biogenesis involves the production and correct assembly of four rRNAs and about 80 ribosomal proteins. It requires hundreds of factors not present in the mature particle. In the absence of these proteins, ribosome biogenesis is stalled and cell growth is terminated even under optimal growth conditions. The primary pre-rRNA transcript is assembled into the 90S pre-ribosome, which contains both 40S and 60S assembly factors. Within this complex, the pre-rRNA is cleaved. pre-60S ribosomes are subjected to several sequential processing steps in the nucleoplasm involving numerous assembly intermediates before it is exported to the cytoplasm and matured into the 60S ribosomal subunit. The pre-40S ribosome is matured to the small ribosomal subunit in the cytoplasm by cleavage.
